1284686.3 (emmamglass/ProbioticsAndWomensHealth): Reactions with no subsystem
Organism: Anaerococcus lactolyticus S7-1-13
91 reactions and 66 genes.
Gene identifiers with a prefix, such as clt:CM240_1282, appear to be sequence matches in KEGG and can belong to other species.

- H2S2O3 + O-Acetyl-L-serine + trdrd <=> Acetate + H+ + Sulfite + trdox + L-Cysteine in the cytosol. O3-Acetyl-L-serine acetate-lyase (adding hydrogen sulfide) (EC 2.5.1.47, 2.5.1.49), encoded by clt:CM240_1282 or apr:Apre_0955.
- 3 H2O + NADP + H2S <=> NADPH + 5 H+ + Sulfite in the cytosol. Hydrogen Sulfide Nadp Oxidoreductase, no gene assigned.
- L-Cysteine + O-Succinyl-L-homoserine => Cystathionine + Succinate + H+ in the cytosol. O-Succinylhomoserine (Thiol)-Lyase (EC 2.5.1.48), encoded by bmh:BMWSH_3372.
- 3 Fumarate + ProtoporphyrinogenIX <=> 3 Succinate + Protoporphyrin in the cytosol. protoporphyrinogen oxidase (anaerobic) (EC 1.3.3.4), no gene assigned.
- 3 O2 + 6 H+ + ProtoporphyrinogenIX <=> 6 H2O + Protoporphyrin in the cytosol. Protoporphyrinogen oxidase (EC 1.3.3.4), no gene assigned.
- ProtoporphyrinogenIX <=> 6 H+ + Protoporphyrin in the cytosol. protoporphyrinogen oxidase anaerobic, no gene assigned.
- 0.05 L-Histidine + 0.5 L-Isoleucine + 0.5 L-Leucine + 0.5 L-Valine + 0.5 L-Alanine + 0.25 L-Arginine + 0.5 L-Asparagine + 0.5 L-Aspartate + 0.05 L-Cysteine + 0.25 L-Glutamine + 0.5 L-Glutamate + 0.5 Glycine + 0.5 L-Lysine + 0.25 L-Methionine + 0.5 L-Phenylalanine + 0.25 L-Proline + 0.5 L-Serine + 0.5 L-Threonine + 0.05 L-Tryptophan + 0.25 L-Tyrosine + H2O + 20 ATP => Protein biosynthesis + 20 ADP + 20 Phosphate in the cytosol. Protein biosynthesis, no gene assigned.
- 0.4 Protein biosynthesis + 0.15 RNA transcription + 0.05 DNA replication + 0.05 Lipid + 0.2 Cell Wall polymer + 0.2 Cofactor Pool + 20 H2O + 20 ATP => Biomass + 20 ADP + 20 Phosphate in the cytosol. Biomass Reaction, no gene assigned.
- cellobiose 6-phoshate + H2O <=> beta-D-Glucose + beta-D-Glucose 6-phosphate in the cytosol. 6-Phospho-Beta-D-Glucosyl-(1->4)-D-Glucose 6-Phosphoglucohydrolase (EC 3.2.1.86), encoded by cbe:Cbei_4805 or apr:Apre_1584 or jar:G7057_04395 or rgn:RGna_04790 or sof:NCTC11214_02786.
- Fructoselysine 6-phosphate + H2O <=> D-Lysine + beta-D-Glucose 6-phosphate in the cytosol. R08125 (EC 3.5.-.-), encoded by bso:BSNT_09748.
- Monocarboxylic acid amide + H2O <=> Carboxylic acid + NH3 in the cytosol. Monocarboxylic acid amide amidohydrolase (EC 3.5.1.4), encoded by lagg:B0E33_10030.
- N-Acetylmuramoyl-Ala + H2O <=> N-Acetyl-D-muramoate + L-Alanine in the cytosol. N-Acetylmuramoyl-Ala amidohydrolase (EC 3.5.1.28), encoded by bcy:Bcer98_3449 or vao:FA707_08275 or aoe:Clos_2439 or cia:BEN51_03215 or fpf:DCC35_18615 or roc:HF520_02550 or cth:Cthe_0605 or stc:str2006 or ssa:SSA_0257.
- 1,2-Diacyl-3-O-(alpha-D-glucopyranosyl)-sn-glycerol + UDP-glucose <=> Glcalpha1->2Glcalpha1->3acyl2Gro + UDP in the cytosol. Udp-Glucose:1,2-Diacyl-3-O-(Alpha-D-Glucopyranosyl)-Sn-Glycerol (1->2) Glucosyltransferase (EC 2.4.1.208), encoded by apr:Apre_0160 or ped:ING2D1G_1442.
- Adenosine 3-5-bisphosphate + H2O => Phosphate + AMP in the cytosol. 3'(2'),5'-BISPHOSPHATE-NUCLEOTIDASE-RXN (EC 3.1.3.7), encoded by dat:HRM2_10850 or roc:HF520_08895 or cbo:CBO0656 or apr:Apre_0611.
- 14 Farnesylfarnesylgeraniol + 37 1-4-Dihydroxy-2-naphthoate <=> 47 2dmmq7 + 27 CO2 + 14 PPi + 135 H+ in the cytosol. R05617_c, encoded by fnu:FN1542.
- tRNA with a 3' cytidine + CTP <=> tRNA with a 3' CC + PPi + H+ in the cytosol. CTP:tRNA cytidylyltransferase (EC 2.7.7.72), encoded by apr:Apre_0372.
- tRNA with a 3' CC + ATP <=> tRNA with a 3' CCA end + PPi + H+ in the cytosol. ATP:tRNA adenylyltransferase (EC 2.7.7.72), encoded by apr:Apre_0372.
- Base Q + tRNA guanine <=> tRNA queuine + Guanine in the cytosol. tRNA-guanine:queuine tRNA-ribosyltransferase (EC 2.4.2.29), encoded by psf:PSE_3210 or apr:Apre_0907.
- 2 GTP <=> cdiGMP + 2 PPi + 2 H+ in the cytosol. Pled (EC 2.7.7.65), encoded by slac:SKTS_23530 or mzi:HWN40_06070 or drm:Dred_1554 or nap:C3L23_05350 or nap:C3L23_00405 or ddf:DEFDS_0225 or tjr:TherJR_1765 or mzi:HWN40_09105 or sur:STAUR_2299 or mev:Metev_1159 or kst:KSMBR1_1896.
- NAD + 4-(Phosphonooxy)-threonine => NADH + CO2 + 3-Amino-2-oxopropyl phosphate in the cytosol. 4-(phosphonooxy)threonine:NAD oxidoreductase (EC 1.1.1.262), encoded by rhj:HZY79_12550.
- Adenylylselenate + ATP <=> 3'-Phosphoadenylylselenate + ADP + H+ in the cytosol. ATP:adenylylsulfate 3'-phosphotransferase (EC 2.7.1.25), encoded by gob:Gobs_4662 or hhl:Halha_2370 or mlg:CWB41_06285 or ctyk:CTK_C12920 or hoh:Hoch_6447 or cad:Curi_c25190.
- Selenomethionine + H2O + ATP <=> Se-Adenosylselenomethionine + Phosphate + PPi + H+ in the cytosol. Atp:L-Selenomethione S-Adenosyltransferase (EC 2.5.1.6), encoded by apr:Apre_0177.
- Selenohomocysteine + L-Serine <=> H2O + Selenocystathionine in the cytosol. L-Serine hydro-lyase (adding homocysteine) (EC 4.2.1.22), encoded by gau:GAU_3907.
- tRNA uridine + C15812 + ATP <=> tRNA containing s2U + C15811 + PPi + AMP in the cytosol. [enzyme]-S-sulfanylcysteine:tRNA-uridine sulfurtransferase(ATP-hydrolysing) (EC 2.8.1.4), encoded by apr:Apre_0566.
- N-Acetyl-beta-D-glucosamine + ATP <=> 2-acetamido-2-deoxy-1-O-phosphonato-alpha-D-glucopyranose + ADP + H+ in the cytosol. ATP:N-acetyl-D-glucosamine 1-phosphotransferase (EC 2.7.1.162), encoded by psf:PSE_0650 or mro:MROS_1678.
- (2Z,6Z,10Z,14Z,18Z,22Z,26Z,30Z,34E,38E)-3,7,11,15,19,23,27,31,35,39,43-undecamethyltetratetraconta-2,6,10,14,18,22,26,30,34,38,42-undecaen-1-yl phosphate + UDP-glucose <=> alpha-D-Glucopyranosyl-diphospho-ditrans,octacis-undecaprenol + UMP in the cytosol. UDP-glucose:ditrans,octacis-undecaprenyl-phosphate glucose phosphotransferase (EC 2.7.8.31), encoded by btho:Btheta7330_02882.
- dTDPglucose <=> dTDP-galactose in the cytosol. dTDPglucose 4-epimerase (EC 5.1.3.2), encoded by apr:Apre_1672.
- H2O + 1,3-Bisphospho-D-glycerate => Phosphate + H+ + 3-Phosphoglycerate in the cytosol. Acylphosphatase (EC 3.6.1.7), encoded by apr:Apre_0986.
- Starch <=> Dextrin in the cytosol. Alpha-Amylase, Amy3, Putative / 1,4-Alpha-D-Glucan Glucanohydrolase, Putative (EC 3.2.1.1), encoded by apr:Apre_1537.
- Purine + Ribose 1-phosphate => Nebularine + Phosphate in the cytosol. Purine-Nucleoside:Phosphate Ribosyltransferase (EC 2.4.2.1), encoded by apr:Apre_0971 or ols:Olsu_1422.
- Citrate <=> Isocitrate in the cytosol. Aconitate Hydratase, Glyoxysome (EC 4.2.1.3), encoded by apr:Apre_1102.
- H2O + NAD + UDP-glucose => UDPglucuronate + NADH + 4 H+ in the cytosol. Udp Glucose Nad 6 Oxidoreductase, encoded by sst:SSUST3_0748 or bha:BH3708.
- 2-Propyn-1-al + H2O + NAD <=> Propynoate + NADH + 2 H+ in the cytosol. 2-Propyn-1-al:NAD+ oxidoreductase (EC 1.2.1.3), encoded by apr:Apre_0503.
- 3alpha,7alpha-Dihydroxy-5beta-cholestan-26-al + H2O + NAD <=> 3alpha,7alpha-Dihydroxy-5beta-cholestanate + NADH + 2 H+ in the cytosol. 3alpha,7alpha-Dihydroxy-5beta-cholestan-26-al:NAD+ oxidoreductase (EC 1.2.1.3), encoded by apr:Apre_0503.
- Vitamin K + NADH + H+ <=> Reduced Vitamin K + NAD in the cytosol. NADH:(quinone-acceptor) oxidoreductase (EC 1.6.5.2), encoded by gsk:KN400_1179.
- ATP + D-Fructose <=> ADP + H+ + D-fructose-6-phosphate in the cytosol. Fructokinase (EC 2.7.1.1, 2.7.1.4), encoded by eav:EH197_09445.
- 2 H+ + 2 Reducedferredoxin <=> 2 Oxidizedferredoxin + H2 in the cytosol. (FeFe)-hydrogenase (EC 1.12.7.2, 1.12.99.-), encoded by nth:Nther_0884.
- 1,2-Dihydroxy-1,2-dihydrophenylacetyl-CoA + 2 H2O + CoA <=> Acetyl-CoA + H+ + (3S)-3-Hydroxyadipyl-CoA + H2 in the cytosol. 1,2-Dihydroxy-1,2-dihydrophenylacetyl-CoA Hydratase/Isomerase/Ketothiolase complex, no gene assigned.
- 0.005 BIOT + 0.005 ABEE + 0.005 K+ + 0.005 PAN + 0.005 Pyridoxol + 0.005 Folate + 0.005 Nicotinamide + 0.005 Riboflavin + 0.005 Thiamin + 0.005 Co2+ + 0.005 Mn2+ + 0.005 Mg + 0.005 Na+ + 0.005 Ca2+ + 0.005 Fe2+ + 0.005 Cl- + 0.005 Acetyl-CoA + 0.0005 CoA + 0.0005 FAD + 0.005 NAD + 0.005 NADH + 0.005 NADP + 0.005 NADPH + 0.005 ATP + 0.005 ADP + 0.5 Phosphate + 0.005 PPi + 0.005 GTP + 0.005 GDP => Cofactor Pool in the cytosol. Cofactor Pool, no gene assigned.
- 5 NADH + PPi + AMP + 6 Acetyl-CoA + 6 H+ + 5 FADH2 => 5 H2O + ATP + 5 NAD + 6 CoA + 5 FAD + ddca in the cytosol. Fatty acid oxidation (Dodecanoate, Lauric Acid, C12:0), no gene assigned.
- H2O + 7 ATP + 14 NADPH + 8 Acetyl-CoA + 6 H+ => 14 NADP + 7 ADP + 7 Phosphate + 8 CoA + Palmitate in the cytosol. FA_Synth, no gene assigned.
- 2-hexadecanoyl-sn-glycerol 3-phosphate + H2O <=> 2 H+ + Glycerol-3-phosphate + Palmitate in the cytosol. Lysophospholipase L2 (2-acylglycerophosphotidate, n-C16:0) (EC 3.1.1.5), no gene assigned.
- Palmitoyl-ACP + 2 H+ + Glycerol-3-phosphate <=> 1-hexadecanoyl-sn-glycerol 3-phosphate + ACP in the cytosol. glycerol-3-phosphate acyltransferase (C16:0) (EC 2.3.1.15), no gene assigned.
- 1-octadecanoyl-sn-glycerol 3-phosphate + Octadecanoyl-ACP + 2 H+ <=> 1,2-dioctadecanoyl-sn-glycerol 3-phosphate + ACP in the cytosol. 1-octadecanoyl-sn-glycerol 3-phosphate O-acyltransferase (n-C18:0) (EC 2.3.1.51), no gene assigned.
- Malonyl-acyl-carrierprotein- + 2 NADPH + 2 H+ + Decanoyl-ACP <=> H2O + 2 NADP + CO2 + Dodecanoyl-ACP + ACP in the cytosol. fatty-acyl-ACP synthase (n-C12:0ACP), mitochondrial, no gene assigned.
- Acetyl-ACP + 6 NADPH + 6 H+ + 3 Malonyl-acyl-carrierprotein- <=> 3 H2O + 6 NADP + 3 CO2 + Octanoyl-ACP + 3 ACP in the cytosol. fatty acyl-ACP synthase (n-C8:0ACP), mitochondrial, lumped reaction, no gene assigned.
- 2 NADPH + 2 H+ + Octanoyl-ACP + Malonyl-acyl-carrierprotein- <=> H2O + 2 NADP + CO2 + Decanoyl-ACP + ACP in the cytosol. fatty-acyl-ACP synthase (n-C10:0ACP), mitochondrial, no gene assigned.
- 16 NADPH + 15 H+ + Acetoacetyl-ACP + 7 Malonyl-acyl-carrierprotein- <=> 8 H2O + 16 NADP + 7 CO2 + 7 ACP + Octadecanoyl-ACP in the cytosol. Fatty Acid Biosynthesis (N-C18:0), no gene assigned.
- Glycerol-3-phosphate + Myristoyl-ACP <=> 1-tetradecanoyl-sn-glycerol 3-phosphate + ACP in the cytosol. glycerol-3-phosphate acyltransferase (C14:0) (EC 2.3.1.15), no gene assigned.
- 12 NADPH + 12 H+ + Acetoacetyl-ACP + 5 Malonyl-acyl-carrierprotein- <=> 6 H2O + 12 NADP + 5 CO2 + Myristoyl-ACP + 5 ACP in the cytosol. Fatty acid biosynthesis (n-C14:0), no gene assigned.
- 1-tetradecanoyl-sn-glycerol 3-phosphate + H+ + Myristoyl-ACP <=> 1,2-ditetradecanoyl-sn-glycerol 3-phosphate + ACP in the cytosol. 1-tetradecanoyl-sn-glycerol 3-phosphate O-acyltransferase (n-C14:0) (EC 2.3.1.51), no gene assigned.
- H+ + Glycerol-3-phosphate + Octadecanoyl-ACP <=> ACP + 1-octadecanoyl-sn-glycerol 3-phosphate in the cytosol. glycerol-3-phosphate acyltransferase (C18:0) (EC 2.3.1.15), no gene assigned.
- 1-hexadecanoyl-sn-glycerol 3-phosphate + H+ + Palmitoyl-ACP <=> 1,2-dihexadecanoyl-sn-glycerol 3-phosphate + ACP in the cytosol. 1-hexadecanoyl-sn-glycerol 3-phosphate O-acyltransferase (n-C16:0) (EC 2.3.1.51), no gene assigned.
- 14 NADPH + 13 H+ + Acetoacetyl-ACP + 6 Malonyl-acyl-carrierprotein- <=> 7 H2O + 14 NADP + 6 CO2 + 6 ACP + Palmitoyl-ACP in the cytosol. Fatty acid biosynthesis (n-C16:0), no gene assigned.
- CDP-1,2-dihexadecanoylglycerol + H2O <=> 1,2-dihexadecanoyl-sn-glycerol 3-phosphate + CMP + H+ in the cytosol. CDP-Diacylglycerol pyrophostatase (n-C16:0) (EC 3.6.1.26), no gene assigned.
- ATP + 1,2-Diacyl-sn-glycerol dihexadecanoyl <=> ADP + 1,2-dihexadecanoyl-sn-glycerol 3-phosphate in the cytosol. diacylglycerol kinase (n-C16:0) (EC 2.7.1.107), no gene assigned.
- H2O + 1,2-dihexadecanoyl-sn-glycerol 3-phosphate <=> H+ + Palmitate + 2-hexadecanoyl-sn-glycerol 3-phosphate in the cytosol. Phospholipase A1 (phosphatidate, n-C16:0) (periplasm) (EC 3.1.1.32), no gene assigned.
- CDP-1,2-ditetradecanoylglycerol + H2O <=> 1,2-ditetradecanoyl-sn-glycerol 3-phosphate + CMP + H+ in the cytosol. CDP-Diacylglycerol pyrophostatase (n-C14:0) (EC 3.6.1.26), no gene assigned.
- ATP + 1,2-Diacyl-sn-glycerol ditetradecanoyl <=> ADP + 1,2-ditetradecanoyl-sn-glycerol 3-phosphate in the cytosol. diacylglycerol kinase (n-C14:0) (EC 2.7.1.107), no gene assigned.
- cardiolipin tetraoctadecanoyl + H2O <=> 1,2-dioctadecanoyl-sn-glycerol 3-phosphate + Phosphatidylglycerol dioctadecanoyl in the cytosol. cardiolipin hydrolase (periplasm, n-C18:0), no gene assigned.
- 0.005 Phosphatidylglycerophosphate ditetradecanoyl + 0.005 Phosphatidylglycerophosphate dihexadecanoyl + 0.005 Phosphatidylglycerol dioctadecanoyl + 0.005 Diglucosyl-1,2 dipalmitoylglycerol + 0.005 Diglucosyl-1,2 dimyristoylglycerol + 0.005 Monoglucosyl-1,2 dipalmitoylglycerol + 0.005 Monoglucosyl-1,2 dimyristoylglycerol => Lipid in the cytosol. Lipid composition, no gene assigned.
- 2 Phosphatidylglycerol dioctadecanoyl <=> Glycerol + cardiolipin tetraoctadecanoyl in the cytosol. cardiolipin synthase (periplasmic, n-C18:0), no gene assigned.
- Glycerol-3-phosphate + CDP-1,2-ditetradecanoylglycerol <=> CMP + Phosphatidylglycerophosphate ditetradecanoyl in the cytosol. Phosphatidylglycerol synthase (n-C14:0) (EC 2.7.8.5), no gene assigned.
- Glycerol-3-phosphate + CDP-1,2-dihexadecanoylglycerol <=> CMP + Phosphatidylglycerophosphate dihexadecanoyl in the cytosol. Phosphatidylglycerol synthase (n-C16:0) (EC 2.7.8.5), no gene assigned.
- neryl cation <=> alpha-terpinyl cation + H2 in the cytosol. RXN-11281, no gene assigned.
- Isopentenyldiphosphate + DMAPP + H2 <=> PPi + 4 H+ + neryl diphosphate in the cytosol. RXN-11289, no gene assigned.
- neryl diphosphate + 3 H+ <=> neryl cation + PPi in the cytosol. RXN-11280, no gene assigned.
- 32 H2O + 32 ATP + N2 + 8 ferredoxin (reduced) 2[4Fe-4S] <=> 32 ADP + 32 Phosphate + 2 NH3 + 22 H+ + H2 + 8 ferredoxin (oxidized) 2[4Fe-4S] in the cytosol. nitrogenase, no gene assigned.
- O2 + Phenylacetyl-CoA + H2 <=> 1,2-Dihydroxy-1,2-dihydrophenylacetyl-CoA in the cytosol. Phenylacetyl-CoA oxygenase/reductase, no gene assigned.
- 2 ferredoxin (oxidized) 2[4Fe-4S] + CoA + Phenylpyruvate <=> 2 ferredoxin (reduced) 2[4Fe-4S] + CO2 + H+ + Phenylacetyl-CoA in the cytosol. indolepyruvate ferredoxin oxidoreductase (phenylpyvurate), no gene assigned.
- CoA + 2-Oxoglutarate + 2 ferredoxin (oxidized) 2[4Fe-4S] <=> CO2 + H+ + Succinyl-CoA + 2 ferredoxin (reduced) 2[4Fe-4S] in the cytosol. 2-oxoglutarate synthase (reversible), no gene assigned.
- alpha-terpinyl cation <=> H+ + (-)-beta-Phellandrene in the cytosol. RXN-11287, no gene assigned.
- Aldoxime <=> R-CN + H2O in the cytosol. Acetaldehyde oxime hydro-lyase (EC 4.99.1.5), encoded by noh:G5V57_16060.
- Fenchyl alcohol + NAD + H+ <=> (R)-(+)-Citronellal + NADH in the cytosol. alcohol dehydrogenase [NAD(P)+] (EC 1.1.1.71), no gene assigned.
- H2O + NADP + (R)-(+)-Citronellal <=> NADPH + Decanoate in the cytosol. Aldehyde Dehydrogenase [Nad(P)+] (EC 1.2.1.5), no gene assigned.
- 1,2-Diacyl-sn-glycerol ditetradecanoyl + UDP-glucose <=> UDP + Monoglucosyl-1,2 dimyristoylglycerol in the cytosol. myristoyl-UDP-glucosyltransferase (monoglucosyl), no gene assigned.
- Monoglucosyl-1,2 dimyristoylglycerol + UDP-glucose <=> Diglucosyl-1,2 dimyristoylglycerol + UDP in the cytosol. myristoyl-UDP-glucosyltransferase (diglucosyl), no gene assigned.
- 2-Aceto-2-hydroxybutanoate + NADPH + H+ <=> 3MOP + H2O + NADP in the cytosol. Lumped Isoleucine Synthesis (EC 1.1.1.86, 4.2.1.9), no gene assigned.
- dATP + 0.5 dCTP + TTP + 0.5 dGTP + 4 ATP + H2O => DNA replication + 4 ADP + 4 Phosphate + PPi in the cytosol. DNA replication, no gene assigned.
- 1,2-Diacyl-sn-glycerol dihexadecanoyl + UDP-glucose <=> UDP + Monoglucosyl-1,2 dipalmitoylglycerol in the cytosol. palmitoyl-UDP-glucosyltransferase (monoglucosyl), no gene assigned.
- Monoglucosyl-1,2 dipalmitoylglycerol + UDP-glucose <=> Diglucosyl-1,2 dipalmitoylglycerol + UDP in the cytosol. palmitoyl-UDP-glucosyltransferase (diglucosyl), no gene assigned.
- CDPglycerol + N-Acetyl-beta-D-mannosaminyl-1,4-N-acetyl-D- glucosaminyldiphosphoundecaprenol => CMP + Teichoic acid in the cytosol. Teichoic acid biosynthesis, no gene assigned.
- 0.05 Teichoic acid + 1.5 generic peptidoglycan (mass) => Cell Wall polymer in the cytosol. Gram positive cell wall biosynthesis, no gene assigned.
- H2O + 5-Methyltetrahydrofolate => 4 H+ + 10-Formyltetrahydrofolate in the cytosol. Methenyltetrahydrofolate cyclohydrolase (EC 3.5.4.9), no gene assigned.
- 0.5 CTP + 0.5 UTP + 2 ATP + 0.5 GTP + H2O => RNA transcription + 2 ADP + 2 Phosphate + PPi in the cytosol. RNA transcription, no gene assigned.
- Undecaprenyl-diphospho-N-acetylmuramoyl-(N-acetylglucosamine)-L-alanyl-gamma-D-glutamyl-L-lysyl-D-alanyl-D-alanine + Undecaprenyl-diphospho-N-acetylmuramoyl--N-acetylglucosamine-L-ala-D-glu-meso-2-6-diaminopimeloyl-D-ala-D-ala + 4 ATP + H2O => generic peptidoglycan (mass) + Bactoprenyl diphosphate + 0.5 D-Alanine + 4 ADP + 4 Phosphate in the cytosol. Peptidoglycan synthesis, no gene assigned.
- H2O [extracellular] + ATP [cytosol] + 2 K+ [extracellular] + 3 Na+ [extracellular] <=> ADP [cytosol] + Phosphate [cytosol] + H+ [cytosol] + 2 K+ [cytosol] + 3 Na+ [cytosol]. Sodium Pump (EC 3.6.3.9, 7.2.2.l), no gene assigned.
- 4 O2 + 2 L-Arginine + 4 H+ + 3 Reduced-flavodoxins <=> 4 H2O + 2 Citrulline + 2 NO + 3 Oxidized-flavodoxins in the cytosol. rxn40643_c (EC 1.14.14.47), no gene assigned.
- 2 NO + 2 O2 + NADH-P-OR-NOP <=> 2 Nitrate + H+ + NAD(P)+ in the cytosol. Nitric Oxide,Nad(P)H:Oxygen Oxidoreductase (EC 1.14.12.17), no gene assigned.
- tetrahydrodipicolinate + NAD(P)+ <=> H+ + Dihydrodipicolinate + NADH-P-OR-NOP in the cytosol. Dihydrodipicolinate Reductase (EC 1.3.1.26), no gene assigned.
- O2 + 2 H+ + ABEE + NADH-P-OR-NOP <=> H2O + CO2 + p-Aminophenol + NAD(P)+ in the cytosol. 4-Aminobenzoate Hydroxylase (EC 1.14.13.27), no gene assigned.

Genes: clt:CM240_1282, apr:Apre_0955, cbe:Cbei_4805, apr:Apre_1584, jar:G7057_04395, rgn:RGna_04790, sof:NCTC11214_02786, lagg:B0E33_10030, bcy:Bcer98_3449, vao:FA707_08275, aoe:Clos_2439, cia:BEN51_03215, fpf:DCC35_18615, roc:HF520_02550, cth:Cthe_0605, stc:str2006, ssa:SSA_0257, apr:Apre_0160, ped:ING2D1G_1442, dat:HRM2_10850, roc:HF520_08895, cbo:CBO0656, apr:Apre_0611, bmh:BMWSH_3372, fnu:FN1542, apr:Apre_0372, psf:PSE_3210, apr:Apre_0907, slac:SKTS_23530, mzi:HWN40_06070, drm:Dred_1554, nap:C3L23_05350, nap:C3L23_00405, ddf:DEFDS_0225, tjr:TherJR_1765, mzi:HWN40_09105, sur:STAUR_2299, mev:Metev_1159, kst:KSMBR1_1896, rhj:HZY79_12550, gob:Gobs_4662, hhl:Halha_2370, mlg:CWB41_06285, ctyk:CTK_C12920, hoh:Hoch_6447, cad:Curi_c25190, apr:Apre_0177, gau:GAU_3907, apr:Apre_0566, psf:PSE_0650, mro:MROS_1678, btho:Btheta7330_02882, apr:Apre_1672, apr:Apre_0986, bso:BSNT_09748, apr:Apre_1537, apr:Apre_0971, ols:Olsu_1422, apr:Apre_1102, sst:SSUST3_0748, bha:BH3708, apr:Apre_0503, gsk:KN400_1179, eav:EH197_09445, nth:Nther_0884, noh:G5V57_16060